A KEGG organism pathway
Organism: Methanosarcina barkeri Fusaro (Prokaryotes > Archaea > Methanobacteriota > Methanosarcina)
The steps and any description are KEGG's general ones. This genome's genes are matched to them by orthology.

## Genes
Mbar_A0409: peptide chain release factor subunit 1 (aeRF-1) [K03265]
Mbar_A1007: peptide chain release factor subunit 1 (aeRF-1) [K03265]
Mbar_A1576: cell division protein pelota [K06965]

This pathway is mRNA surveillance pathway - Methanosarcina barkeri Fusaro.
KEGG pathway mba03015
Class: Genetic Information Processing > Translation

The mRNA surveillance pathway is a quality control mechanism that detects and degrades abnormal mRNAs. These pathways include nonsense-mediated mRNA decay (NMD), nonstop mRNA decay (NSD), and no-go decay (NGD). NMD is a mechanism that eliminates mRNAs containing premature translation-termination codons (PTCs). In vertebrates, PTCs trigger efficient NMD when located upstream of an exon junction complex (EJC). Upf3, together with Upf1 and Upf2, may signal the presence of the PTC to the 5'end of the transcript, resulting in decapping and rapid exonucleolytic digestion of the mRNA. In the NSD pathway, which targets mRNAs lacking termination codons, the ribosome is believed to translate through the 3' untranslated region and stall at the end of the poly(A) tail. NSD involves an eRF3-like protein, Ski7p, which is hypothesized to bind the empty A site of the ribosome and recruit the exosome to degrade the mRNA from the 3' end. NGD targets mRNAs with stalls in translation elongation for endonucleolytic cleavage in a process involving the Dom34 and Hbs1 proteins.
